Phospholipid Biosynthesis CL(14:0/16:0/14:0/18:1(9Z)) (SMP0656148)

Organism: [Clostridium] citroniae WAL-17108
Category: Metabolite Pathway / Metabolic
Propagated by homology from SMP0001049

Description:
Phospholipids are membrane components in E. coli. The major phospholipids of E. coli are phosphatidylethanolamine, phosphatidylglycerol, and cardiolipin. All phospholipids contain sn-glycerol-3-phosphate esterified with fatty acids at the sn-1 and sn-2 positions. The reaction starts from a glycerone phosphate (dihydroxyacetone phosphate) produced in glycolysis. The glycerone phosphate is transformed into an sn-glycerol 3-phosphate (glycerol 3 phosphate) by NADPH-driven glycerol-3-phosphate dehydrogenase. sn-Glycerol 3-phosphate is transformed to a 1-acyl-sn-glycerol 3-phosphate (lysophosphatidic acid). This can be achieved by an sn-glycerol-3-phosphate acyltransferase that interacts either with a long-chain acyl-CoA or with an acyl-[acp]. The 1-acyl-sn-glycerol 3-phosphate is transformed into a 1,2-diacyl-sn-glycerol 3-phosphate (phosphatidic acid) through a 1-acylglycerol-3-phosphate O-acyltransferase. This compound is then converted into a CPD-diacylglycerol through a CTP phosphatidate cytididyltransferase. CPD-diacylglycerol can be transformed either into an L-1-phosphatidylserine or an L-1-phosphatidylglycerol-phosphate through a phosphatidylserine synthase or a phosphatidylglycerophosphate synthase, respectively. The L-1-phosphatidylserine transforms into L-1-phosphatidylethanolamine through a phosphatidylserine decarboxylase. On the other hand, L-1-phosphatidylglycerol-phosphate gets transformed into an L-1-phosphatidyl-glycerol through a phosphatidylglycerophosphatase. These 2 products combine to produce a cardiolipin and an ethanolamine. The L-1 phosphatidyl-glycerol can also interact with cardiolipin synthase resulting in a glycerol and a cardiolipin.